One subsystem of MEint2729 (celawson87/reverseEcology), a genome-scale metabolic model of an organism or community that the file does not name: 13 reactions and 22 genes.
The model file names no subsystems; reactions are grouped by the subsystem or pathway that their identifiers have in BiGG, VMH, KEGG or MetaCyc, so a group may be only a fragment of its pathway.

- H2O + Methacrylyl-CoA ⇌ (S)-3-Hydroxyisobutyryl-CoA in the cytosol. (S)-3-Hydroxyisobutyryl-CoA hydro-lyase (EC 4.2.1.17), encoded by MEint2729_CDS_2374 or (MEint2729_CDS_3407 or MEint2729_CDS_2676 or MEint2729_CDS_2225 or MEint2729_CDS_1996 or MEint2729_CDS_3333 or MEint2729_CDS_2574 or MEint2729_CDS_2031 or MEint2729_CDS_2644 or MEint2729_CDS_1864 or MEint2729_CDS_1933).
- NAD + 2-methyl-3-hydroxy-butyryl-CoA ⇌ NADH + H+ + 2-Methylacetoacetyl-CoA in the cytosol. (2S,3S)-3-hydroxy-2-methylbutanoyl-CoA:NAD+ oxidoreductase (EC 1.1.1.178, 1.1.1.35), encoded by unknown gene and MEint2729_CDS_2193.
- Acetyl-CoA + Propionyl-CoA ⇌ CoA + 2-Methylacetoacetyl-CoA in the cytosol. Propanoyl-CoA:acetyl-CoA C-acyltransferase (EC 2.3.1.16, 2.3.1.9), encoded by MEint2729_CDS_2303 or MEint2729_CDS_2675 or MEint2729_CDS_3133 or MEint2729_CDS_2989.
- 2-Oxoglutarate + L-Leucine ⇌ L-Glutamate + 4MOP in the cytosol. L-Leucine:2-oxoglutarate aminotransferase (EC 2.6.1.42, 2.6.1.6, 2.6.1.67), encoded by MEint2729_CDS_2916.
- 2-Oxoglutarate + L-Isoleucine ⇌ L-Glutamate + 3MOP in the cytosol. L-Isoleucine:2-oxoglutarate aminotransferase (EC 2.6.1.42), encoded by MEint2729_CDS_2916.
- 2-Oxoglutarate + L-Valine ⇌ L-Glutamate + 3-Methyl-2-oxobutanoate in the cytosol. L-Valine:2-oxoglutarate aminotransferase (EC 2.6.1.42, 2.6.1.6), encoded by MEint2729_CDS_2916.
- Dihydrolipoamide + Isovaleryl-CoA ⇌ CoA + S-(3-Methylbutanoyl)-dihydrolipoamide-E in the cytosol. 3-methylbutanoyl-CoA:enzyme N6-(dihydrolipoyl)lysine (EC 2.3.1.168), encoded by MEint2729_CDS_3013 or MEint2729_CDS_1826.
- L-methylmalonyl-CoA ⇌ Succinyl-CoA in the cytosol. 2 Methyl 3 oxopropanoyl CoA CoA carbonylmutase (EC 5.4.99.2), encoded by MEint2729_CDS_2525.
- L-Alanine + 3-Oxo-2-methylpropanoate ⇌ Pyruvate + L-3-Amino-isobutyrate in the cytosol. L-Alanine:3-oxopropanoate aminotransferase (EC 2.6.1.18), encoded by MEint2729_CDS_2674.
- Dihydrolipoamide + 2-Methylbutyryl-CoA ⇌ CoA + S-(2-Methylbutanoyl)-dihydrolipoamide-E in the cytosol. (S)-2-methylbutanoyl-CoA:enzyme N6-(dihydrolipoyl)lysine (EC 2.3.1.168), encoded by MEint2729_CDS_3013 or MEint2729_CDS_1826.
- 2-methyl-3-hydroxy-butyryl-CoA ⇌ H2O + Tiglyl-CoA in the cytosol. (2S,3S)-3-Hydroxy-2-methylbutanoyl-CoA hydro-liase (EC 4.2.1.17), encoded by MEint2729_CDS_3407 or MEint2729_CDS_2676 or MEint2729_CDS_2225 or MEint2729_CDS_1996 or MEint2729_CDS_3333 or MEint2729_CDS_2574 or MEint2729_CDS_2031 or MEint2729_CDS_2644 or MEint2729_CDS_1864 or MEint2729_CDS_1933.
- Dihydrolipoamide + Isobutyryl-CoA ⇌ CoA + S-(2-Methylpropionyl)-dihydrolipoamide in the cytosol. 2-methylpropanoyl-CoA:enzyme N6-(dihydrolipoyl)lysine (EC 2.3.1.168), encoded by MEint2729_CDS_3013 or MEint2729_CDS_1826.
- L-methylmalonyl-CoA ⇌ D-methylmalonyl-CoA in the cytosol. 2 Methyl 3 oxopropanoyl CoA 2 epimerase (EC 5.1.99.1), encoded by MEint2729_CDS_2991.

Genes: MEint2729_CDS_2374, MEint2729_CDS_3407, MEint2729_CDS_2676, MEint2729_CDS_2225, MEint2729_CDS_1996, MEint2729_CDS_3333, MEint2729_CDS_2574, MEint2729_CDS_2031, MEint2729_CDS_2644, MEint2729_CDS_1864, MEint2729_CDS_1933, MEint2729_CDS_2193, MEint2729_CDS_2916, MEint2729_CDS_3013, MEint2729_CDS_1826, MEint2729_CDS_2303, MEint2729_CDS_2675, MEint2729_CDS_3133, MEint2729_CDS_2989, MEint2729_CDS_2525, MEint2729_CDS_2674, MEint2729_CDS_2991

Subsystem: Valine, leucine and isoleucine degradation